One subsystem of KBase model GCF_001543265.1, a genome-scale metabolic model of Pseudomonas fragi: 5 reactions and 4 genes.
The model file names no subsystems; reactions are grouped by the subsystem or pathway that their identifiers have in BiGG, VMH, KEGG or MetaCyc, so a group may be only a fragment of its pathway.

reaction | equation | compartment | EC | gene rule | PMID
galactarate hydro-lyase (5-dehydro-4-deoxy-D-glucarate-forming) | D-Mucic acid => H2O + 5-Dehydro-4-deoxy-D-glucarate | cytosol | 4.2.1.42 | AV641_RS19765 | -
5-Dehydro-4-deoxy-D-glucarate hydro-lyase (decarboxylating) | H+ + 5-Dehydro-4-deoxy-D-glucarate => H2O + CO2 + 2,5-Dioxopentanoate | cytosol | 4.2.1.41 | AV641_RS19775 | -
L-Arabinonate hydro-lyase | L-Arabinonate => H2O + 2-Dehydro-3-deoxy-L-pentonate | cytosol | 4.2.1.25 | AV641_RS10185 | -
D-glucarate hydro-lyase | D-Glucarate => H2O + 2-Dehydro-3-deoxy-D-glucarate | cytosol | 4.2.1.40 | AV641_RS14070 | -
D-Glucarate hydro-lyase | D-Glucarate => H2O + 5-Dehydro-4-deoxy-D-glucarate | cytosol | 4.2.1.40 | AV641_RS14070 | -

Genes: AV641_RS19765, AV641_RS19775, AV641_RS10185, AV641_RS14070

Subsystem: Ascorbate and aldarate metabolism